A KEGG organism pathway
Organism: Helicobacter pylori BM012S (Prokaryotes > Bacteria > Campylobacterota > Helicobacter)
Projected from a reference pathway through KEGG orthologs, so not all of it need apply to this organism.

Genes
* U064_1584: Protein-export membrane protein SecD [K03072]
* U064_1585: Protein-export membrane protein SecF [K03074]
* U064_0149: Preprotein translocase subunit SecE [K03073]
* U064_0352: Preprotein translocase subunit SecG [K03075]
* U064_0310: Preprotein translocase secY subunit [K03076]
* U064_1583: Preprotein translocase subunit YajC [K03210]
* U064_1476: Inner membrane protein translocase component YidC [K03217]
* U064_1095: preprotein translocase subunit SecA [K03070; EC 7.4.2.8]
* U064_1072: Alpha subunit of Signal recognition particle receptor protein FtsY [K03110]
* U064_0200: Signal recognition particle [K03106; EC 3.6.5.4]
* U064_0663: Twin-arginine translocation protein TatA [K03116]
* U064_1269: Twin-arginine translocation protein TatB [K03117]
* U064_1270: Twin-arginine translocation protein TatC [K03118]
* U064_0251: VirB11-like ATPase [K03196; EC 7.4.2.8]
* U064_0836: cag pathogenicity island protein Cag Alpha [K03196; EC 7.4.2.8]
* U064_0378: conjugal transfer protein TraG [K03205; EC 7.4.2.8]

This pathway is Bacterial secretion system - Helicobacter pylori BM012S.
KEGG pathway hez03070
Class: Environmental Information Processing > Membrane transport
